# Cardiolipin Biosynthesis CL(20:5(5Z,8Z,11Z,14Z,17Z)/20:2(11Z,14Z)/16:1(9Z)/16:1(9Z)) (PW248959)

Organism: Homo sapiens
Category: Metabolic

## Description
Cardiolipin (CL) is an important component of the inner mitochondrial membrane where it constitutes about 20% of the total lipid composition. It is essential for the optimal function of numerous enzymes that are involved in mitochondrial energy metabolism (Wikipedia). Cardiolipin biosynthesis occurs mainly in the mitochondria, but there also exists an alternative synthesis route for CDP-diacylglycerol that takes place in the endoplasmic reticulum. This second route may supplement this pathway. All membrane-localized enzymes are coloured dark green in the image. First, dihydroxyacetone phosphate (or glycerone phosphate) from glycolysis is used by the cytosolic enzyme glycerol-3-phosphate dehydrogenase [NAD(+)] to synthesize sn-glycerol 3-phosphate. Second, the mitochondrial outer membrane enzyme glycerol-3-phosphate acyltransferase esterifies an acyl-group to the sn-1 position of sn-glycerol 3-phosphate to form 1-acyl-sn-glycerol 3-phosphate (lysophosphatidic acid or LPA). Third, the enzyme 1-acyl-sn-glycerol-3-phosphate acyltransferase converts LPA into phosphatidic acid (PA or 1,2-diacyl-sn-glycerol 3-phosphate) by esterifying an acyl-group to the sn-2 position of the glycerol backbone. PA is then transferred to the inner mitochondrial membrane to continue cardiolipin synthesis. Fourth, magnesium-dependent phosphatidate cytidylyltransferase catalyzes the conversion of PA into CDP-diacylglycerol. Fifth, CDP-diacylglycerol--glycerol-3-phosphate 3-phosphatidyltransferase synthesizes phosphatidylglycerophosphate (PGP). Sixth, phosphatidylglycerophosphatase and protein-tyrosine phosphatase dephosphorylates PGP to form phosphatidylglycerol (PG). Last, cardiolipin synthase catalyzes the synthesis of cardiolipin by transferring a phosphatidyl group from a second CDP-diacylglycerol to PG. It requires a divalent metal cation cofactor.

## Reactions among these elements
1. Dihydroxyacetone phosphate + NADH => Glycerol 3-phosphate + NAD; catalyst: Glycerol-3-phosphate dehydrogenase [NAD(+)], cytoplasmic (GPD1)
2. Eicosapentaenoyl-CoA + Glycerol 3-phosphate => Coenzyme A + LysoPA(20:5(5Z,8Z,11Z,14Z,17Z)/0:0); catalyst: Glycerol-3-phosphate acyltransferase (GPAM)

## Proteins
Glycerol-3-phosphate dehydrogenase [NAD(+)], cytoplasmic (GPD1, P21695); 1-Acyl-sn-glycerol-3-phosphate acyltransferase epsilon (AGPAT5, Q9NUQ2); Phosphatidate cytidylyltransferase 2 (CDS2, O95674); CDP-diacylglycerol--glycerol-3-phosphate 3-phosphatidyltransferase, mitochondrial (PGS1, Q32NB8); Phosphatidylglycerophosphatase and protein-tyrosine phosphatase 1 (PTPMT1, Q8WUK0); Cardiolipin synthase (CRLS1, Q9UJA2); Glycerol-3-phosphate acyltransferase

## Genes in the diagram
GPAM

## Metabolites
CDP-DG(16:1(9Z)/16:1(9Z)); Coenzyme A; Cytidine monophosphate; Cytidine triphosphate; Dihydroxyacetone phosphate; Eicosadienoyl-CoA; Eicosapentaenoyl-CoA; Glycerol 3-phosphate; Hydrogen Ion; LysoPA(20:5(5Z,8Z,11Z,14Z,17Z)/0:0); NAD; NADH; PA(20:5(5Z,8Z,11Z,14Z,17Z)/20:2(11Z,14Z)); PG(16:0/16:0); Phosphate; Pyrophosphate; Water

## References
PMID 16678169, PMID 21173190, PMID 22409430, PMID 18238778